A KEGG organism pathway
Organism: Salmonella enterica subsp. enterica serovar Typhimurium SL1344 (Prokaryotes > Bacteria > Enterobacteria > Salmonella)
The steps and any description are KEGG's general ones. This genome's genes are matched to them by orthology.

Genes
- mutS (SL1344_2888): DNA mismatch repair protein [K03555]
- mutL (SL1344_4293): DNA mismatch repair protein [K03572]
- mutH (SL1344_2983): DNA mismatch repair protein mutH [K03573]
- uvrD (SL1344_3905): DNA helicase II [K03657; EC 5.6.2.4]
- sbcB (SL1344_2044): exodeoxyribonuclease I [K01141; EC 3.1.11.1]
- xseA (SL1344_2473): Probable exodeoxyribonuclease VII large subunit [K03601; EC 3.1.11.6]
- xseB (SL1344_0418): exodeoxyribonuclease small subunit [K03602; EC 3.1.11.6]
- exoX (SL1344_1812): exodeoxyribonuclease X [K10857; EC 3.1.11.-]
- recJ (SL1344_3018): single-stranded DNA-specific exonuclease [K07462; EC 3.1.-.-]
- ssb (SL1344_4192): single-strand DNA-binding protein [K03111]
- ssbB (SL1344_P1_0041): single-strand DNA binding protein [K03111]
- ssb (SL1344_P2_0035): single-stranded DNA binding protein [K03111]
- dnaE (SL1344_0232): DNA polymerase III, alpha chain [K02337; EC 2.7.7.7]
- dnaN (SL1344_3804): DNA polymerase III beta-subunit [K02338; EC 2.7.7.7]
- dnaX (SL1344_0477): DNA polymerase III subunits gamma and tau [K02343; EC 2.7.7.7]
- holA (SL1344_0634): DNA polymerase III, delta subunit [K02340; EC 2.7.7.7]
- holB (SL1344_1138): DNA polymerase III, delta' subunit [K02341; EC 2.7.7.7]
- dnaQ (SL1344_0259): DNA polymerase III epsilon subunit [K02342; EC 2.7.7.7]
- yacC (SL1344_P2_0005): conserved hypothetical plasmid protein [K02342; EC 2.7.7.7]
- holE (SL1344_1810): DNA polymerase III, theta subunit [K02345; EC 2.7.7.7]
- SL1344_P1_0042: putative inner membrane protein [K02345; EC 2.7.7.7]
- holC (SL1344_4406): DNA polymerase III, chi subunit [K02339; EC 2.7.7.7]
- holD (SL1344_4485): DNA polymerase III, psi subunit [K02344; EC 2.7.7.7]
- lig (SL1344_2390): DNA ligase [K01972; EC 6.5.1.2]
- ligB (SL1344_3705): hypothetical DNA ligase [K01972; EC 6.5.1.2]
- dam (SL1344_3451): DNA adenine methylase [K06223; EC 2.1.1.72]
- SL1344_2702: DNA adenine methylase [K06223; EC 2.1.1.72]

The pathway described above: Mismatch repair - Salmonella enterica subsp. enterica serovar Typhimurium SL1344
KEGG pathway sey03430
Class: Genetic Information Processing > Replication and repair
